Glutathione metabolism in Aggregatibacter aphrophilus W10433
Subsystem of AGORA2 Aggregatibacter aphrophilus W10433, a genome-scale metabolic model of Aggregatibacter aphrophilus W10433, version 2.01. It holds 7 reactions and 8 genes.

reaction | equation | compartment | EC | gene rule | PMID
5GLUP5T1: (5-Glutamyl)-peptide:amino-acid 5-glutamyltransferase | L-3-Cyanoalanine + L-glutamate + H+ <-> gamma-Glutamyl-beta-cyanoalanine + H2O | cytosol | 2.3.2.2 | Aggregatibacter_aphrophilus_W10433__.RAST.CDS.1348 | -
5GLUP5T2: (5-Glutamyl)-peptide:amino-acid 5-glutamyltransferase | L-3-Cyanoalanine + L-glutamate + 2 H+ -> gamma-Glutamyl-3-aminopropiononitrile + CO2 + H2O | cytosol | 2.3.2.2 | Aggregatibacter_aphrophilus_W10433__.RAST.CDS.1348 | -
AMPTASECG: Alanyl Aminopeptidase (Cys-Gly) | L-cysteinylglycine + H2O -> L-cysteine + Glycine | cytosol | 3.4.11.1, 3.4.11.2, 3.4.11.23, 3.4.13.-, 3.4.13.18 | Aggregatibacter_aphrophilus_W10433__.RAST.CDS.1458 or Aggregatibacter_aphrophilus_W10433__.RAST.CDS.1229 or Aggregatibacter_aphrophilus_W10433__.RAST.CDS.1636 or Aggregatibacter_aphrophilus_W10433__.RAST.CDS.544 or Aggregatibacter_aphrophilus_W10433__.RAST.CDS.1165 | -
GLUCYS: Gamma-Glutamylcysteine Synthetase | ATP + L-cysteine + L-glutamate -> ADP + gamma-L-Glutamyl-L-cysteine + H+ + phosphate | cytosol | 6.3.2.2 | Aggregatibacter_aphrophilus_W10433__.RAST.CDS.1080 | -
GTHS: Glutathione Synthetase | ATP + gamma-L-Glutamyl-L-cysteine + Glycine -> ADP + Reduced glutathione + H+ + phosphate | cytosol | 6.3.2.3 | Aggregatibacter_aphrophilus_W10433__.RAST.CDS.1080 | -
GTHRD: glutathione disulfide reductase | 2 Reduced glutathione + NADP+ <-> Oxidized glutathione + H+ + NADPH | cytosol | 1.8.1.7 | Aggregatibacter_aphrophilus_W10433__.RAST.CDS.741 | -
GGTA: Gamma-glutamyltransferase | L-cysteinylglycine + L-glutamate -> Reduced glutathione + H2O | cytosol | 2.3.2.2 | Aggregatibacter_aphrophilus_W10433__.RAST.CDS.1348 | -